426430.24 (emmamglass/PATHGENN): Valine, leucine and isoleucine degradation
Organism: Staphylococcus aureus subsp. aureus str. Newman
14 reactions and 11 genes.
The model file names no subsystems; reactions are grouped by the subsystem or pathway that their identifiers have in BiGG, VMH, KEGG or MetaCyc, so a group may be only a fragment of its pathway.
Identifiers like sam:MW1861 are KEGG genes, often of other species, which seem to stand in for this genome's matching genes.

1. (S)-Methylmalonate semialdehyde:NAD+ oxidoreductase (rxn32720_c), EC 1.2.1.3
   3-Oxo-2-methylpropanoate + H2O + NAD <-> Methylmalonate + NADH + 2 H+  (cytosol)
   Genes: sam:MW1861 or sac:SACOL0154 or sau:SA1924

2. (S)-3-Hydroxyisobutyryl-CoA hydro-lyase (rxn02949_c), EC 4.2.1.17
   Methacrylyl-CoA + H2O <-> (S)-3-Hydroxyisobutyryl-CoA  (cytosol)
   Genes: dex:HWD60_13890

3. Enoyl-Coa Hydratase, 3-Hydroxyisovaleryl-Coa Forming (rxn35541_c), EC 4.2.1.17
   Dimethylacryloyl-CoA + H2O <-> 3-Hydroxyisovaleryl-CoA  (cytosol)
   Genes: dex:HWD60_13890

4. Unsaturated Acyl-Coa Hydratase (rxn37861_c), EC 4.2.1.17
   2-methyl-3-hydroxy-butyryl-CoA <-> Tiglyl-CoA + H2O  (cytosol)
   Genes: dex:HWD60_13890

5. Valine Transaminase (rxn38055_c), EC 2.6.1.42, 2.6.1.6
   L-Valine + 2-Oxoglutarate <-> L-Glutamate + 3-Methyl-2-oxobutanoate  (cytosol)
   Genes: sau:SA0512

6. Isoleucine Transaminase (rxn38053_c), EC 2.6.1.42
   L-Isoleucine + 2-Oxoglutarate <-> L-Glutamate + 3MOP  (cytosol)
   Genes: sau:SA0512

7. BRANCHED-CHAINAMINOTRANSFERLEU-RXN (rxn38054_c), EC 2.6.1.42, 2.6.1.6, 2.6.1.67
   L-Leucine + 2-Oxoglutarate <-> L-Glutamate + 4MOP  (cytosol)
   Genes: sau:SA0512

8. 3-methyl-2-oxobutanoate dehydrogenase, 4-Methyl-2-oxopentanoate transforming (rxn35554_c), EC 1.2.4.4
   TPP + 4MOP + H+ <-> CO2 + 3-Methyl-1-hydroxybutyl-TPP  (cytosol)
   Genes: sta:STHERM_c19760 or sac:SACOL1561 or sac:SACOL1562

9. 3-methyl-2-oxobutanoate dehydrogenase, 3-Methyl-2-oxopentanoate transforming (rxn35553_c), EC 1.2.4.4
   3MOP + TPP + H+ <-> 2-Methyl-1-hydroxybutyl-TPP + CO2  (cytosol)
   Genes: sta:STHERM_c19760 or sac:SACOL1561 or sac:SACOL1562

10. 3-methyl-2-oxobutanoate dehydrogenase (rxn35549_c), EC 1.2.4.4
   TPP + H+ + 3-Methyl-2-oxobutanoate <-> CO2 + 2-Methyl-1-hydroxypropyl-TPP  (cytosol)
   Genes: sta:STHERM_c19760 or sac:SACOL1561 or sac:SACOL1562

11. 3-methyl-2-oxobutanoate dehydrogenase, 2-Methyl-1-hydroxypropyl-ThPP transforming (rxn35551_c), EC 1.2.4.4
   2-Methyl-1-hydroxypropyl-TPP + Lipoamide <-> TPP + S-(2-Methylpropionyl)-dihydrolipoamide  (cytosol)
   Genes: sta:STHERM_c19760 or sac:SACOL1561 or sac:SACOL1562

12. Dihydrolipoyllysine-Residue (2-Methylpropanoyl)Transferase, Isobutyryl-Coa Forming (rxn35538_c), EC 2.3.1.168
   CoA + S-(2-Methylpropionyl)-dihydrolipoamide <-> Isobutyryl-CoA + Dihydrolipoamide  (cytosol)
   Genes: sao:SAOUHSC_01611

13. 3-Hydroxy-2-methylpropanoate:NAD+ oxidoreductase (rxn35544_c), EC 1.1.1.31, 1.1.1.35
   (2R)-3-hydroxy-2-methylpropanoate + NAD <-> (2S)-2-methyl-3-oxopropanoate + NADH + H+  (cytosol)
   Genes: rhj:HZY79_16025

14. Acetyl-Coa C-Acyltransferase (rxn33120_c), EC 2.3.1.16, 2.3.1.9
   2-Methylacetoacetyl-CoA + CoA <-> Acetyl-CoA + Propionyl-CoA  (cytosol)
   Genes: sac:SACOL0211